Propanoate metabolism in Bacteroides eggerthii DSM 20697
Subsystem of . (ModelSEED/MicrobiomeNotebooks), a genome-scale metabolic model of Bacteroides eggerthii DSM 20697. It holds 8 reactions and 9 genes.
The model file names no subsystems; reactions are grouped by the subsystem or pathway that their identifiers have in BiGG, VMH, KEGG or MetaCyc, so a group may be only a fragment of its pathway.

reaction | equation | compartment | EC | gene rule | PMID
rxn00672_c0: (S)-methylmalonyl-CoA carboxy-lyase (propanoyl-CoA-forming) | H+ + D-methylmalonyl-CoA -> CO2 + Propionyl-CoA | cytosol | 4.1.1.41, 4.1.1.94, 7.2.4.3 | LKAJBD_09080 and LKAJBD_09065 | -
rxn00670_c0: propanoyl-CoA:phosphate propanoyltransferase | Phosphate + Propionyl-CoA <-> CoA + Propionyl phosphate | cytosol | 2.3.1.-, 2.3.1.222, 2.3.1.8 | LKAJBD_04160 | -
rxn00748_c0: glycerone-phosphate phosphate-lyase (methylglyoxal-forming) | Glycerone-phosphate -> Phosphate + 2-Oxopropanal | cytosol | 4.2.3.3 | LKAJBD_00055 | -
rxn01832_c0: aldose reductase (methylglyoxal) | NADPH + H+ + 2-Oxopropanal <-> NADP + Acetol | cytosol | 1.1.1.- | LKAJBD_03910 | -
rxn00675_c0: Propionyladenylate:CoA propionyltransferase | CoA + Propionyladenylate -> AMP + H+ + Propionyl-CoA | cytosol | 6.2.1.1, 6.2.1.17 | LKAJBD_04545 | -
rxn01615_c0: Propane-1,2-diol:NAD+ oxidoreductase | NAD + 1,2-Propanediol <-> NADH + H+ + L-Lactaldehyde | cytosol | 1.1.1.77 | LKAJBD_04630 | -
rxn01710_c0: Propane-1,3-diol:NAD+ 1-oxidoreductase | NADH + H+ + Propanal <-> NAD + Optal | cytosol | 1.1.1.1, 1.1.1.202 | LKAJBD_10925 | -
rxn14178_c0: 2-oxobutanoate:ferredoxin 2-oxidoreductase (CoA-propanoylating) | CoA + 2-Oxobutyrate + 2 Oxidizedferredoxin -> CO2 + H+ + Propionyl-CoA + 2 Reducedferredoxin | cytosol | 1.2.7.1, 1.2.7.2 | LKAJBD_15630 | -